One subsystem of Path2Models BMID000000142647, a genome-scale metabolic model of Synechocystis sp. PCC 6803 substr. PCC-P: 3 reactions and 7 genes.
The model assigns no subsystems; reactions are grouped by the KEGG pathway of their KEGG reaction, so a group may be only a fragment of its pathway. Arrows are two-way because the pipeline did not curate directions.

1. L-Phenylalanine:2-oxoglutarate aminotransferase, EC 2.6.1.1, 2.6.1.24, 2.6.1.42, 2.6.1.5, 2.6.1.57, 2.6.1.58, 2.6.1.60, 2.6.1.7, 2.6.1.9
   2-oxoglutarate + L-phenylalanine <=> keto-phenylpyruvate + L-glutamate  (intracellular)
   Genes: SYNPCCP_1284 or SYNPCCP_2295 or MetaCyc_GJOT_303_MONOMER or MetaCyc_GJOT_2279_MONOMER or MetaCyc_GJOT_2337_MONOMER or MetaCyc_GJOT_2879_MONOMER
   KEGG R00694

2. L-phenylalanine:pyruvate aminotransferase, EC 2.6.1.58
   pyruvate + L-phenylalanine <=> keto-phenylpyruvate + L-alanine zwitterion  (intracellular)
   Genes: SYNPCCP_1284 or SYNPCCP_2295
   KEGG R00692

3. L-lysine carboxy-lyase (cadaverine-forming), EC 4.1.1.18
   H(+) + L-lysinium(1+) <=> CO(2) + cadaverine  (intracellular)
   Genes: MetaCyc_GJOT_214_MONOMER
   KEGG R00462

Subsystem: Tropane, piperidine and pyridine alkaloid biosynthesis